TCA cycle VI (Helicobacter) in Enterobacter hormaechei
Subsystem of Enterobacter-Hormaechei (paromita98/RECONSTRUCTION-OF-GENOME-SCALE-METABOLIC-MODEL), a genome-scale metabolic model of Enterobacter hormaechei. It holds 27 reactions and 12 genes.

1. (S)-Malate:oxygen oxidoreductase, EC 1.1.5.4, 1.1.3.3
   O2 + L-Malate -> H2O2 + Oxaloacetate  (cytosol)
   Genes: NZ_CP035385_1_3225744_3224098
   KEGG R00360; MetaNetX MNXR101715

2. acetyl-CoA:oxaloacetate C-acetyltransferase (thioester-hydrolysing), EC 2.3.3.3, 2.3.3.16, 2.3.3.1, 4.1.3.7
   H2O + Acetyl-CoA + Oxaloacetate -> H+ + CoA + Citrate  (cytosol)
   KEGG R00351; MetaNetX MNXR96920

3. citrate hydroxymutase, EC 4.2.1.3, 4.2.1.4
   Citrate <-> Isocitrate  (cytosol)
   Genes: NZ_CP035385_1_2612231_2609562 or NZ_CP035385_1_760058_762652
   KEGG R01324; MetaNetX MNXR95384

4. Isocitrate:NADP+ oxidoreductase (decarboxylating), EC 1.1.1.42
   NADP + Isocitrate -> CO2 + 2-Oxoglutarate + NADPH  (cytosol)
   Genes: NZ_CP035385_1_1803129_1804367
   KEGG R00267; MetaNetX MNXR100781

5. 2-oxoglutarate synthase, EC 1.2.7.3, 1.2.7.9
   H+ + CO2 + Succinyl-CoA + 2 Reducedferredoxin <-> 2-Oxoglutarate + CoA + 2 Oxidizedferredoxin  (cytosol)

6. Isocitrate:NADP+ oxidoreductase (decarboxylating), EC 1.1.1.42
   NADP + Isocitrate <-> H+ + NADPH + Oxalosuccinate  (cytosol)
   Genes: NZ_CP035385_1_1803129_1804367
   KEGG R01899; MetaNetX MNXR105340

7. oxalosuccinate carboxy-lyase (2-oxoglutarate-forming), EC 1.1.1.42
   H+ + Oxalosuccinate -> CO2 + 2-Oxoglutarate  (cytosol)
   Genes: NZ_CP035385_1_1803129_1804367
   KEGG R00268; MetaNetX MNXR105305

8. Isocitrate:NADP+ oxidoreductase, EC 1.1.1.42
   NADP + D-threo-Isocitric acid <-> H+ + NADPH + Oxalosuccinate  (cytosol)
   Genes: NZ_CP035385_1_1803129_1804367

9. Isocitrate:NADP+ oxidoreductase, EC 1.1.1.42
   NADP + D-erythro-Isocitric acid <-> H+ + NADPH + Oxalosuccinate  (cytosol)
   Genes: NZ_CP035385_1_1803129_1804367

10. isocitrate hydro-lyase (cis-aconitate-forming), EC 4.2.1.3, 4.2.1.4
   Isocitrate <-> H2O + cis-Aconitate  (cytosol)
   Genes: NZ_CP035385_1_2612231_2609562 or NZ_CP035385_1_760058_762652
   KEGG R01900; MetaNetX MNXR95387

11. citrate hydro-lyase (cis-aconitate-forming), EC 4.2.1.3, 4.2.1.4
   Citrate <-> H2O + cis-Aconitate  (cytosol)
   Genes: NZ_CP035385_1_2612231_2609562 or NZ_CP035385_1_760058_762652
   KEGG R01325; MetaNetX MNXR95386

12. isocitrate hydro-lyase (cis-aconitate-forming), EC 4.2.1.3, 4.2.1.4
   D-threo-Isocitric acid <-> H2O + cis-Aconitate  (cytosol)
   Genes: NZ_CP035385_1_2612231_2609562 or NZ_CP035385_1_760058_762652

13. isocitrate hydro-lyase (cis-aconitate-forming), EC 4.2.1.3, 4.2.1.4
   D-erythro-Isocitric acid <-> H2O + cis-Aconitate  (cytosol)
   Genes: NZ_CP035385_1_2612231_2609562 or NZ_CP035385_1_760058_762652

14. citrate hydroxymutase, EC 4.2.1.3, 4.2.1.4
   Citrate <-> D-threo-Isocitric acid  (cytosol)
   Genes: NZ_CP035385_1_2612231_2609562 or NZ_CP035385_1_760058_762652

15. Isocitrate:NADP+ oxidoreductase (decarboxylating), EC 1.1.1.42
   NADP + D-threo-Isocitric acid -> CO2 + 2-Oxoglutarate + NADPH  (cytosol)
   Genes: NZ_CP035385_1_1803129_1804367

16. citrate hydroxymutase, EC 4.2.1.3, 4.2.1.4
   Citrate <-> D-erythro-Isocitric acid  (cytosol)
   Genes: NZ_CP035385_1_2612231_2609562 or NZ_CP035385_1_760058_762652

17. Isocitrate:NADP+ oxidoreductase (decarboxylating), EC 1.1.1.42
   NADP + D-erythro-Isocitric acid -> CO2 + 2-Oxoglutarate + NADPH  (cytosol)
   Genes: NZ_CP035385_1_1803129_1804367

18. (S)-malate hydro-lyase (fumarate-forming), EC 4.2.1.2
   L-Malate <-> H2O + Fumarate  (cytosol)
   Genes: NZ_CP035385_1_2106997_2108640 or NZ_CP035385_1_2108826_2110217 or NZ_CP035385_1_3006524_3008161 or NZ_CP035385_1_397660_396227
   KEGG R01082; MetaNetX MNXR99705

19. fumarate reductase, EC 1.3.5.1
   Fumarate + Menaquinol 8 -> Succinate + Menaquinone 8  (cytosol)
   Genes: (NZ_CP035385_1_1320998_1322761 or NZ_CP035385_1_1322780_1323493 or NZ_CP035385_1_413145_411496) and NZ_CP035385_1_410719_410327

20. fumarate reductase complex (i.e. FRD, involved in anaerobic respiration, repressed in aerobic respiration), EC 1.3.5.1
   Succinate + Ubiquinone-8 -> Fumarate + Ubiquinol-8  (cytosol)
   Genes: (NZ_CP035385_1_1320998_1322761 or NZ_CP035385_1_1322780_1323493 or NZ_CP035385_1_413145_411496) and NZ_CP035385_1_410719_410327

21. fumarate reductase, EC 1.3.5.1
   Fumarate + 2-Demethylmenaquinol 8 -> Succinate + 2-Demethylmenaquinone 8  (cytosol)
   Genes: (NZ_CP035385_1_1320998_1322761 or NZ_CP035385_1_1322780_1323493 or NZ_CP035385_1_413145_411496) and NZ_CP035385_1_410719_410327

22. Succinic dehydrogenase, EC 1.3.5.1
   Succinate + Ubiquinone-6 -> Fumarate + Ubiquinol-6  (cytosol)
   Genes: (NZ_CP035385_1_1320998_1322761 or NZ_CP035385_1_1322780_1323493 or NZ_CP035385_1_413145_411496) and NZ_CP035385_1_410719_410327

23. succinate dehydrogenase (menaquinol 7:0 proton), EC 1.3.5.1
   Fumarate [cytosol] + mql7 [extracellular space] <-> Succinate [cytosol] + Menaquinone 7 [extracellular space]
   Genes: (NZ_CP035385_1_1320998_1322761 or NZ_CP035385_1_1322780_1323493 or NZ_CP035385_1_413145_411496) and NZ_CP035385_1_410719_410327

24. succinate dehydrogenase (methylmenaquinol 7: 0proton), EC 1.3.5.1
   Fumarate [cytosol] + methymenaquinol 7 [extracellular space] -> Succinate [cytosol] + methylmenaquinone 7 [extracellular space]
   Genes: (NZ_CP035385_1_1320998_1322761 or NZ_CP035385_1_1322780_1323493 or NZ_CP035385_1_413145_411496) and NZ_CP035385_1_410719_410327

25. Malate dehydrogenase (menaquinone 8 as acceptor), EC 1.1.5.4, 1.1.3.3
   L-Malate + Menaquinone 8 -> Oxaloacetate + Menaquinol 8  (cytosol)
   Genes: NZ_CP035385_1_3225744_3224098

26. FAD-dependent malate dehydrogenase, EC 1.1.5.4, 1.1.3.3
   L-Malate + Ubiquinone-8 -> Oxaloacetate + Ubiquinol-8  (cytosol)
   Genes: NZ_CP035385_1_3225744_3224098

27. MDH4, EC 1.1.5.4, 1.1.3.3
   L-Malate + Menaquinone6 -> Oxaloacetate + Menaquinol6  (cytosol)
   Genes: NZ_CP035385_1_3225744_3224098